Plasmodium falciparum 3D7_GCF_000002765.6.seed (wupeng1998/PEAR): Exchange and demand reactions
Organism: Plasmodium falciparum 3D7
25 reactions.

Boundary reactions, extracellular, leaves the system: PPi; Cbl; Cd2+; Methanol; CO2; Enterobactin; Fe-enterochlin; 2-Oxobutyrate.

Boundary reactions, extracellular, both ways: H+; Ca2+; Phosphate; K+; Zn2+; H2O; Mg; fe3; O2; Mn2+; Cu2+; Co2+; D-Glucose; Cl-; Fe2+.

Boundary reactions, cytosol, leaves the system: Biomass.

Boundary reactions, cytosol, enters the system: S-Adenosyl-4-methylthio-2-oxobutanoate.